One subsystem of Path2Models BMID000000141531, a genome-scale metabolic model of Methylotenera sp. (strain 301): 26 reactions and 25 genes.
The model assigns no subsystems; reactions are grouped by the KEGG pathway of their KEGG reaction, so a group may be only a fragment of its pathway. Arrows are two-way because the pipeline did not curate directions.

- H(+) + oxalatosuccinate(3-) <=> CO(2) + 2-oxoglutarate in the intracellular. oxalosuccinate carboxy-lyase (2-oxoglutarate-forming) (EC 1.1.1.41, 1.1.1.42, 4.1.1.-), encoded by M301_0605 or MetaCyc_GHRP_625_MONOMER.
- NAD(+) + isocitrate(3-) <=> NADH(2-) + CO(2) + 2-oxoglutarate in the intracellular. Isocitrate:NAD+ oxidoreductase (decarboxylating) (EC 1.1.1.286, 1.1.1.41), encoded by M301_0605.
- 2 H(+) + CO(2) + 2 reduced ferredoxin + succinyl-CoA(5-) <=> CoA + 2 oxidized ferredoxin + 2-oxoglutarate in the intracellular. 2-oxoglutarate:ferredoxin oxidoreductase (decarboxylating) (EC 1.2.7.3), encoded by M301_0676.
- 2 H(+) + 2-oxoglutarate + Thiamine diphosphate <=> CO(2) + 3-Carboxy-1-hydroxypropyl-ThPP in the intracellular. R00621 (EC 1.2.4.2), encoded by M301_0676.
- [Dihydrolipoyllysine-residue succinyltransferase] S-succinyldihydrolipoyllysine + Thiamine diphosphate <=> 3-Carboxy-1-hydroxypropyl-ThPP + Enzyme N6-(lipoyl)lysine in the intracellular. R03316 (EC 1.2.4.2), encoded by M301_0676.
- H(+) + [Dihydrolipoyllysine-residue acetyltransferase] S-acetyldihydrolipoyllysine + Thiamine diphosphate <=> 2-Hydroxyethyl-ThPP + Enzyme N6-(lipoyl)lysine in the intracellular. R03270 (EC 1.2.4.1), encoded by M301_0669 or M301_0670 or M301_0676.
- H(+) + H(+) + pyruvate + Thiamine diphosphate <=> CO(2) + 2-Hydroxyethyl-ThPP in the intracellular. pyruvate:thiamin diphosphate acetaldehydetransferase (decarboxylating) (EC 1.2.4.1, 2.2.1.6, 4.1.1.1), encoded by M301_0669 or M301_0630 or M301_0631 or M301_0670 or M301_0676.
- H(+) + CO(2) + reduced ferredoxin + acetyl-CoA(4-) <=> CoA + oxidized ferredoxin + pyruvate in the intracellular. pyruvate:ferredoxin 2-oxidoreductase (CoA-acetylating) (EC 1.2.7.-, 1.2.7.1), encoded by M301_0669 or M301_0670 or M301_0676.
- pyruvate + ATP + bicarbonate <=> H(+) + oxaloacetate + ADP + phosphate in the intracellular. Pyruvate:carbon-dioxide ligase (ADP-forming) (EC 6.4.1.1), encoded by M301_1330 or M301_1331.
- H2O + acetyl-CoA(4-) + oxaloacetate <=> H(+) + CoA + citrate in the intracellular. acetyl-CoA:oxaloacetate C-acetyltransferase (thioester-hydrolysing) (EC 2.3.3.1, 2.3.3.3, 4.1.3.7), encoded by M301_0102 or M301_0689 or M301_0691 or MetaCyc_GHRP_102_MONOMER.
- H2O + cis-aconitate(3-) <=> citrate in the intracellular. citrate hydro-lyase (cis-aconitate-forming) (EC 4.2.1.3, 4.2.1.4), encoded by M301_0703 or MetaCyc_GHRP_729_MONOMER.
- CoA + citrate + ATP <=> acetyl-CoA(4-) + oxaloacetate + ADP + phosphate in the intracellular. acetyl-CoA:oxaloacetate C-acetyltransferase [(pro-S)-carboxymethyl-forming, ADP-phosphorylating] (EC 2.3.3.8, 4.1.3.6), encoded by M301_0102 or M301_0689 or M301_0691.
- dihydrolipoylprotein + acetyl-CoA(4-) <=> CoA + [Dihydrolipoyllysine-residue acetyltransferase] S-acetyldihydrolipoyllysine in the intracellular. acetyl-CoA:enzyme N6-(dihydrolipoyl)lysine S-acetyltransferase (EC 2.3.1.12), encoded by M301_0670 or M301_0669 or M301_0676.
- CO(2) + ADP + phosphoenolpyruvate <=> ATP + oxaloacetate in the intracellular. ATP:oxaloacetate carboxy-lyase (transphosphorylating;phosphoenolpyruvate-forming) (EC 4.1.1.49), encoded by M301_0032.
- H(+) + oxaloacetate + GTP <=> CO(2) + GDP(2-) + phosphoenolpyruvate in the intracellular. GTP:oxaloacetate carboxy-lyase (adding GTP;phosphoenolpyruvate-forming) (EC 4.1.1.32), encoded by M301_0032.
- H(+) + CO(2) + phosphoenolpyruvate + IDP <=> ITP(3-) + oxaloacetate in the intracellular. ITP:oxaloacetate carboxy-lyase (adding ITP; phosphoenolpyruvate-forming) (EC 4.1.1.32, 4.1.1.49), encoded by M301_0032.
- H(+) + phosphate + IDP + succinyl-CoA(5-) <=> CoA + succinate(2-) + ITP(3-) in the intracellular. Succinate:CoA ligase (IDP-forming) (EC 6.2.1.4), encoded by M301_0798 or M301_0799.
- ADP + phosphate + succinyl-CoA(5-) <=> CoA + succinate(2-) + ATP in the intracellular. Succinate:CoA ligase (ADP-forming) (EC 6.2.1.4, 6.2.1.5), encoded by M301_0798 or M301_0799.
- H(+) + CoA + succinate(2-) + GTP <=> GDP(2-) + phosphate + succinyl-CoA(5-) in the intracellular. Succinate:CoA ligase (GDP-forming) (EC 6.2.1.4), encoded by M301_0798 or M301_0799.
- dihydrolipoylprotein + succinyl-CoA(5-) <=> CoA + [Dihydrolipoyllysine-residue succinyltransferase] S-succinyldihydrolipoyllysine in the intracellular. succinyl-CoA:enzyme N6-(dihydrolipoyl)lysine S-succinyltransferase (EC 2.3.1.61), encoded by M301_0676.
- succinate(2-) + Ubiquinone <=> Ubiquinol + fumarate(2-) in the intracellular. Succinate:ubiquinone oxidoreductase (EC 1.3.5.1), encoded by M301_0694 or M301_0695 or M301_0696 or M301_0697.
- H2O + fumarate(2-) <=> (S)-malate in the intracellular. (S)-malate hydro-lyase (fumarate-forming) (EC 4.2.1.2), encoded by M301_0701 or MetaCyc_GHRP_727_MONOMER.
- H(+) + NADH(2-) + oxaloacetate <=> NAD(+) + (S)-malate in the intracellular. (S)-malate:NAD+ oxidoreductase (EC 1.1.1.299, 1.1.1.37, 1.1.1.38), encoded by MetaCyc_GHRP_1300_MONOMER.
- H(+) + NADH(2-) + Enzyme N6-(lipoyl)lysine <=> dihydrolipoylprotein + NAD(+) in the intracellular. enzyme N6-(dihydrolipoyl)lysine:NAD+ oxidoreductase (EC 1.8.1.4), encoded by M301_0676 or M301_0669 or M301_0670.
- H(+) + oxalatosuccinate(3-) + NADPH <=> NADP(+) + isocitrate(3-) in the intracellular. Isocitrate:NADP+ oxidoreductase (EC 1.1.1.42), encoded by M301_0605.
- H2O + cis-aconitate(3-) <=> isocitrate(3-) in the intracellular. isocitrate hydro-lyase (cis-aconitate-forming) (EC 4.2.1.3), encoded by M301_0703.

Subsystem: Citrate cycle (TCA cycle)